A KEGG organism pathway
Organism: Wolbachia endosymbiont of Ceratosolen solmsi (Prokaryotes > Bacteria > Alphaproteobacteria > Wolbachia)
Derived from the reference map by orthology, which does not show that the pathway is active here.
Only part of this genome's gene assignments is listed here.

## Reactions
* 3-Phospho-D-glyceroyl phosphate => D-Glyceraldehyde 3-phosphate. D-Glyceraldehyde 3-phosphate + Orthophosphate + NAD+ <=> 3-Phospho-D-glyceroyl phosphate + NADH + H+ (R01061, EC 1.2.1.12). Catalysed by glyceraldehyde 3-phosphate dehydrogenase (phosphorylating): HUB95_03400.
* D-Fructose 1,6-bisphosphate => D-Fructose 6-phosphate. D-Fructose 1,6-bisphosphate + H2O <=> D-Fructose 6-phosphate + Orthophosphate (R00762, EC 3.1.3.11). Catalysed by fructose-1,6-bisphosphatase II: glpX (HUB95_02240).
* D-Fructose 6-phosphate + D-Glyceraldehyde 3-phosphate <=> D-Erythrose 4-phosphate + D-Xylulose 5-phosphate (R01067, EC 2.2.1.1). Catalysed by transketolase: tkt (HUB95_03905).
* D-Erythrose 4-phosphate + D-Fructose 6-phosphate => Sedoheptulose 7-phosphate + D-Glyceraldehyde 3-phosphate. Sedoheptulose 7-phosphate + D-Glyceraldehyde 3-phosphate <=> D-Erythrose 4-phosphate + D-Fructose 6-phosphate (R08575, EC 2.2.1.2). Catalysed by transaldolase: fsa (HUB95_03070).
* Sedoheptulose 7-phosphate + D-Glyceraldehyde 3-phosphate <=> D-Ribose 5-phosphate + D-Xylulose 5-phosphate (R01641, EC 2.2.1.1). Catalysed by transketolase: tkt.
* D-Xylulose 5-phosphate => D-Ribulose 5-phosphate. D-Ribulose 5-phosphate <=> D-Xylulose 5-phosphate (R01529, EC 5.1.3.1). Catalysed by ribulose-phosphate 3-epimerase: HUB95_02150.
* Oxaloacetate => (S)-Malate. (S)-Malate + NAD+ <=> Oxaloacetate + NADH + H+ (R00342, EC 1.1.1.37). Catalysed by malate dehydrogenase: mdh (HUB95_00050).

The pathway described above: Carbon fixation in photosynthetic organisms - Wolbachia endosymbiont of Ceratosolen solmsi
KEGG pathway weno00710
Class: Metabolism > Energy metabolism
